One subsystem of 1122925.3 (emmamglass/ProbioticsAndWomensHealth), a genome-scale metabolic model of Paenibacillus sanguinis 2301083 = DSM 16941: 7 reactions and 5 genes.
The model file names no subsystems; reactions are grouped by the subsystem or pathway that their identifiers have in BiGG, VMH, KEGG or MetaCyc, so a group may be only a fragment of its pathway.
The model names genes by KEGG entries, such as asx:CDL62_16360. These are probably homologs, not this organism's own genes.

reaction | equation | compartment | EC | gene rule | PMID
rxn02527 | Butanal + NADH + H+ <-> n-Butanol + NAD | cytosol | 1.1.1.- | asx:CDL62_16360 | -
ENZRXN-201-RXN | NADPH + H+ + Butanal <-> NADP + n-Butanol | cytosol | 1.1.1.- | asx:CDL62_16360 | -
(S,S)-Butane-2,3-diol:NAD+ oxidoreductase | (S,S)-2,3-Butanediol + NAD <-> NADH + H+ + ACTN | cytosol | 1.1.1.76 | hmi:soil367_02335 | -
Acetoin:NAD+ oxidoreductase | ACTN + NAD <-> DTYL + NADH + H+ | cytosol | 1.1.1.-, 1.1.1.304, 1.1.1.5 | hmi:soil367_02335 | -
Maleate cis-trans-isomerase | Maleate <-> Fumarate | cytosol | 5.2.1.1 | tgy:X802_09605 | -
butanal dehydrogenase | NAD + CoA + Butanal <-> NADH + H+ + Butyryl-CoA | cytosol | 1.2.1.10, 1.2.1.57, 1.2.1.87 | plen:EIM92_13435 | -
Butanoyl-Coa:Phosphate Butanoyltransferase | Butyryl-CoA + Phosphate <-> Butanoylphosphate + CoA | cytosol | 2.3.1.19 | ddf:DEFDS_1240 | -

Subsystem: Butanoate metabolism